44275.5 (emmamglass/PATHGENN): Lysine biosynthesis
Organism: Leptospira interrogans serovar Copenhageni
12 reactions and 14 genes.
The model file names no subsystems; reactions are grouped by the subsystem or pathway that their identifiers have in BiGG, VMH, KEGG or MetaCyc, so a group may be only a fragment of its pathway.
Identifiers like whe:EFA59_08055 are KEGG genes, often of other species, which seem to stand in for this genome's matching genes.

- N-Succinyl-L-2,6-diaminopimelate + H2O ⇌ Succinate + LL-2,6-Diaminopimelate in the cytosol. N-Succinyl-LL-2,6-diaminoheptanedioate amidohydrolase (EC 3.5.1.18), encoded by whe:EFA59_08055.
- LL-2,6-Diaminopimelate ⇌ meso-2,6-Diaminopimelate in the cytosol. DAPE (EC 5.1.1.7), encoded by lic:LIC_10074.
- meso-2,6-Diaminopimelate + H+ → L-Lysine + CO2 in the cytosol. DAP-decarboxylase (EC 4.1.1.20), encoded by lil:LA_1047.
- Saccharopine + H2O + NAD ⇌ NADH + 2-Oxoglutarate + L-Lysine + H+ in the cytosol. N6-(L-1,3-Dicarboxypropyl)-L-Lysine:Nad+ Oxidoreductase (L-Lysine-Forming) (EC 1.5.1.7), encoded by dol:Dole_2976.
- N-Succinyl-L-2,6-diaminopimelate + 2-Oxoglutarate ⇌ N-Succinyl-L-2-amino-6-oxopimelate + L-Glutamate in the cytosol. N-Succinyl-L-2,6-Diaminoheptanedioate:2-Oxoglutarate Amino-Transferase (EC 2.6.1.17), encoded by lil:LA_2153.
- H2O + Succinyl-CoA + tetrahydrodipicolinate ⇌ N-Succinyl-L-2-amino-6-oxopimelate + CoA in the cytosol. Succinyl-Coa:2,3,4,5-Tetrahydropyridine-2,6-Dicarboxylate N-Succinyltransferase (EC 2.3.1.117), no gene assigned.
- 2-Oxoglutarate + LL-2,6-Diaminopimelate → H2O + L-Glutamate + H+ + tetrahydrodipicolinate in the cytosol. Ll-Dap Aminotransferase (EC 2.6.1.83), encoded by lic:LIC_12841.
- tetrahydrodipicolinate + H2O + Acetyl-CoA ⇌ L-2-Acetamido-6-oxopimelate + CoA in the cytosol. Acetyl-CoA:L-2,3,4,5-tetrahydrodipicolinate N2-acetyltransferase (EC 2.3.1.89), encoded by dug:HH213_09665.
- NAD + tetrahydrodipicolinate ⇌ Dihydrodipicolinate + NADH + H+ in the cytosol. (S)-2,3,4,5-tetrahydropyridine-2,6-dicarboxylate:NAD(P)+ oxidoreductase (EC 1.3.1.26), encoded by lil:LA_3305.
- NADP + tetrahydrodipicolinate ⇌ NADPH + H+ + Dihydrodipicolinate in the cytosol. (S)-2,3,4,5-tetrahydropyridine-2,6-dicarboxylate:NAD(P)+ oxidoreductase (EC 1.3.1.26), encoded by lil:LA_3305.
- ATP + meso-2,6-Diaminopimelate + UDP-N-acetylmuramoyl-L-alanyl-D-glutamate → UDP-N-acetylmuramoyl-L-alanyl-D-gamma-glutamyl-meso-2-6-diaminopimelate + ADP + Phosphate + H+ in the cytosol. Udp-N-Acetylmuramoyl-L-Alanyl-D-Glutamate:(L)-Meso-2,6-Diaminoheptanedioate Gamma-Ligase (Adp-Forming) (EC 6.3.2.13), encoded by lil:LA_2047.
- Ala-Ala + UDP-N-acetylmuramoyl-L-alanyl-D-gamma-glutamyl-meso-2-6-diaminopimelate + ATP ⇌ UDP-N-acetylmuramoyl-L-alanyl-D-glutamyl-6-carboxy-L-lysyl-D-alanyl- D-alanine + ADP + Phosphate + H+ in the cytosol. UDP-N-acetylmuramoyl-L-alanyl-D-glutamyl-meso-2,6-diaminopimeloyl-D-alanyl-D-alanine synthetase (EC 6.3.2.10, 6.3.2.15), encoded by net:Neut_0908 or slac:SKTS_14590 or hmo:HM1_1592 or lic:LIC_12291 or dsf:UWK_01734.